One subsystem of Model Exported from COBRA Toolbox (emilpaulitz/PCM), a genome-scale metabolic model of an organism or community that the file does not name: 13 reactions and 3 genes.

1. ATP:dTDP phosphotransferase, EC 2.7.4.6
   Adenosine 5-triphosphate + H+, proton + dTDP + 0.0486281 prot_O49203 → Adenosine 5-diphosphate + dTTP  (chloroplast)
   Genes: At4g11010
   Rhea 27682, 27683; KEGG R02093; MetaNetX MNXR101937

2. ATP:dTDP phosphotransferase (reversible), EC 2.7.4.6
   Adenosine 5-diphosphate + dTTP + 0.00342846 prot_O49203 → Adenosine 5-triphosphate + H+, proton + dTDP  (chloroplast)
   Genes: At4g11010
   Rhea 27682, 27683; KEGG R02093; MetaNetX MNXR101937

3. ATP:dTDP phosphotransferase, EC 2.7.4.6
   Adenosine 5-triphosphate + H+, proton + dTDP + 0.0487018 prot_Q8LAH8 → Adenosine 5-diphosphate + dTTP  (chloroplast)
   Genes: At4g23900
   Rhea 27682, 27683; KEGG R02093; MetaNetX MNXR101937

4. ATP:dTDP phosphotransferase (reversible), EC 2.7.4.6
   Adenosine 5-diphosphate + dTTP + 0.00343365 prot_Q8LAH8 → Adenosine 5-triphosphate + H+, proton + dTDP  (chloroplast)
   Genes: At4g23900
   Rhea 27682, 27683; KEGG R02093; MetaNetX MNXR101937

5. ATP:dTDP phosphotransferase, EC 2.7.4.6
   Adenosine 5-triphosphate + H+, proton + dTDP + 0.0482804 prot_O64903 → Adenosine 5-diphosphate + dTTP  (chloroplast)
   Genes: At5g63310
   Rhea 27682, 27683; KEGG R02093; MetaNetX MNXR101937

6. ATP:dTDP phosphotransferase (reversible), EC 2.7.4.6
   Adenosine 5-diphosphate + dTTP + 0.00340394 prot_O64903 → Adenosine 5-triphosphate + H+, proton + dTDP  (chloroplast)
   Genes: At5g63310
   Rhea 27682, 27683; KEGG R02093; MetaNetX MNXR101937

7. ATP:dTMP phosphotransferase, EC 2.7.4.12, 2.7.4.9
   Adenosine 5-triphosphate + H+, proton + dTMP + 0.44804 prot_standard → Adenosine 5-diphosphate + dTDP  (chloroplast)
   Rhea 13517, 13518; KEGG R02094; MetaNetX MNXR97804
   Note: Imported from aragem model, gpr from Uniprot

8. ATP:dCDP phosphotransferase (reversible), EC 2.7.4.6
   Adenosine 5-diphosphate + dCTP + 0.00342846 prot_O49203 → Adenosine 5-triphosphate + H+, proton + dCDP  (chloroplast)
   Genes: At4g11010
   Rhea 27678, 27679; KEGG R02326; MetaNetX MNXR101939

9. ATP:dCDP phosphotransferase, EC 2.7.4.6
   Adenosine 5-triphosphate + H+, proton + dCDP + 0.0674371 prot_O49203 → Adenosine 5-diphosphate + dCTP  (chloroplast)
   Genes: At4g11010
   Rhea 27678, 27679; KEGG R02326; MetaNetX MNXR101939

10. ATP:dCDP phosphotransferase (reversible), EC 2.7.4.6
   Adenosine 5-diphosphate + dCTP + 0.00343365 prot_Q8LAH8 → Adenosine 5-triphosphate + H+, proton + dCDP  (chloroplast)
   Genes: At4g23900
   Rhea 27678, 27679; KEGG R02326; MetaNetX MNXR101939

11. ATP:dCDP phosphotransferase, EC 2.7.4.6
   Adenosine 5-triphosphate + H+, proton + dCDP + 0.0675393 prot_Q8LAH8 → Adenosine 5-diphosphate + dCTP  (chloroplast)
   Genes: At4g23900
   Rhea 27678, 27679; KEGG R02326; MetaNetX MNXR101939

12. ATP:dCDP phosphotransferase (reversible), EC 2.7.4.6
   Adenosine 5-diphosphate + dCTP + 0.00340394 prot_O64903 → Adenosine 5-triphosphate + H+, proton + dCDP  (chloroplast)
   Genes: At5g63310
   Rhea 27678, 27679; KEGG R02326; MetaNetX MNXR101939

13. ATP:dCDP phosphotransferase, EC 2.7.4.6
   Adenosine 5-triphosphate + H+, proton + dCDP + 0.0669549 prot_O64903 → Adenosine 5-diphosphate + dCTP  (chloroplast)
   Genes: At5g63310
   Rhea 27678, 27679; KEGG R02326; MetaNetX MNXR101939

Genes: At4g11010, At4g23900, At5g63310

Subsystem: MetaCyc:pyrimidine deoxyribonucleotide phosphorylation